Nucleotide metabolism - Campylobacter sp. GTC17093
KEGG pathway camq01232
Organism: Campylobacter sp. GTC17093
The steps and any description are KEGG's general ones. This genome's genes are matched to them by orthology.
Only part of this genome's gene assignments is listed here.
Class: Pathway map

Reactions
dTMP => dTDP. ATP + dTMP <=> ADP + dTDP (R02094, EC 2.7.4.9). Catalysed by dTMP kinase: tmk (GTC17093_13030).
Xanthosine 5'-phosphate => GMP. ATP + Xanthosine 5'-phosphate + Ammonia <=> AMP + Diphosphate + GMP (R01230, EC 6.3.5.2). Catalysed by GMP synthase (glutamine-hydrolysing): guaA (GTC17093_13980).
Xanthosine 5'-phosphate => GMP. ATP + Xanthosine 5'-phosphate + L-Glutamine + H2O <=> AMP + Diphosphate + GMP + L-Glutamate (R01231, EC 6.3.5.2). Catalysed by GMP synthase (glutamine-hydrolysing): guaA.
dUMP => dUDP. ATP + dUMP <=> ADP + dUDP (R02098, EC 2.7.4.9). Catalysed by dTMP kinase: tmk.
dCTP => dUTP. dCTP + H2O <=> dUTP + Ammonia (R02325, EC 3.5.4.13). Catalysed by dCTP deaminase: dcd (GTC17093_11660).
